A KEGG organism pathway
Organism: Campylobacter subantarcticus LMG 24377 (Prokaryotes > Bacteria > Campylobacterota > Campylobacter)
Derived from the reference map by orthology, which does not show that the pathway is active here.

Reactions
UDP-alpha-D-galactose <=> UDP-glucose. UDP-glucose <=> UDP-alpha-D-galactose (R00291, EC 5.1.3.2). Catalysed by UDP-glucose 4-epimerase: gne (CSUB8523_1532).
D-Glucose 1-phosphate <=> UDP-glucose. UTP + D-Glucose 1-phosphate <=> Diphosphate + UDP-glucose (R00289, EC 2.7.7.9). Catalysed by UTP--glucose-1-phosphate uridylyltransferase: galU (CSUB8523_0256).
D-Glucose 1-phosphate <=> alpha-D-Glucose 6-phosphate (R00959, EC 5.4.2.2). Catalysed by phosphomannomutase / phosphoglucomutase: CSUB8523_0266.

This pathway is Galactose metabolism - Campylobacter subantarcticus LMG 24377.
KEGG pathway csf00052
Class: Metabolism > Carbohydrate metabolism
